# Cardiolipin Biosynthesis CL(13:0/15:0/15:0/i-20:0) (SMP0225890)

Organism: Homo sapiens
Category: Metabolite Pathway / Metabolic

## Reactions among these elements
1. Dihydroxyacetone phosphate + NADH => Glycerol 3-phosphate + NAD; catalyst: Glycerol-3-phosphate dehydrogenase [NAD(+)], cytoplasmic (GPD1)

## Proteins
Glycerol-3-phosphate dehydrogenase [NAD(+)], cytoplasmic (GPD1, P21695); 1-Acyl-sn-glycerol-3-phosphate acyltransferase epsilon (AGPAT5, Q9NUQ2); Phosphatidate cytidylyltransferase 2 (CDS2, O95674); CDP-diacylglycerol--glycerol-3-phosphate 3-phosphatidyltransferase, mitochondrial (PGS1, Q32NB8); Phosphatidylglycerophosphatase and protein-tyrosine phosphatase 1 (PTPMT1, Q8WUK0); Cardiolipin synthase (CRLS1, Q9UJA2); Glycerol-3-phosphate acyltransferase

## Genes in the diagram
GPAM

## Metabolites
Coenzyme A; Cytidine monophosphate; Cytidine triphosphate; Dihydroxyacetone phosphate; Glycerol 3-phosphate; Hydrogen Ion; NAD; NADH; Pentadecanoyl-CoA; PG(16:0/16:0); Phosphate; Pyrophosphate; Tridecanoyl-CoA; Water

## Description
Cardiolipin (CL) is an important component of the inner mitochondrial membrane where it constitutes about 20% of the total lipid composition. It is essential for the optimal function of numerous enzymes that are involved in mitochondrial energy metabolism (Wikipedia). Cardiolipin biosynthesis occurs mainly in the mitochondria, but there also exists an alternative synthesis route for CDP-diacylglycerol that takes place in the endoplasmic reticulum. This second route may supplement this pathway. All membrane-localized enzymes are coloured dark green in the image. First, dihydroxyacetone phosphate (or glycerone phosphate) from glycolysis is used by the cytosolic enzyme glycerol-3-phosphate dehydrogenase [NAD(+)] to synthesize sn-glycerol 3-phosphate. Second, the mitochondrial outer membrane enzyme glycerol-3-phosphate acyltransferase esterifies an acyl-group to the sn-1 position of sn-glycerol 3-phosphate to form 1-acyl-sn-glycerol 3-phosphate (lysophosphatidic acid or LPA). Third, the enzyme 1-acyl-sn-glycerol-3-phosphate acyltransferase converts LPA into phosphatidic acid (PA or 1,2-diacyl-sn-glycerol 3-phosphate) by esterifying an acyl-group to the sn-2 position of the glycerol backbone. PA is then transferred to the inner mitochondrial membrane to continue cardiolipin synthesis. Fourth, magnesium-dependent phosphatidate cytidylyltransferase catalyzes the conversion of PA into CDP-diacylglycerol. Fifth, CDP-diacylglycerol--glycerol-3-phosphate 3-phosphatidyltransferase synthesizes phosphatidylglycerophosphate (PGP). Sixth, phosphatidylglycerophosphatase and protein-tyrosine phosphatase dephosphorylates PGP to form phosphatidylglycerol (PG). Last, cardiolipin synthase catalyzes the synthesis of cardiolipin by transferring a phosphatidyl group from a second CDP-diacylglycerol to PG. It requires a divalent metal cation cofactor.

## References
PMID 16678169, PMID 21173190, PMID 22409430, PMID 16460752, PMID 24549054, PMID 7772607, PMID 14702039, PMID 17974005